A KEGG organism pathway
Organism: Sulfitobacter sp. CB2047 (Prokaryotes > Bacteria > Alphaproteobacteria > Sulfitobacter)
Genes are placed on KEGG's reference pathway by orthology. The organism may not use every step.
Only part of this genome's gene assignments is listed here.

## Reactions
L-Alanine <=> D-Alanine (R00401, EC 5.1.1.1). Catalysed by alanine racemase: alr (IV89_001534).
D-Glutamine => D-Glutamate. D-Glutamine + H2O <=> D-Glutamate + Ammonia (R01579, EC 3.5.1.2). Catalysed by glutaminase: IV89_001405; phosphoribosylformylglycinamidine synthase subunit PurQ / glutaminase: purQ (IV89_001670).
LL-2,6-Diaminoheptanedioate <=> meso-2,6-Diaminoheptanedioate (R02735, EC 5.1.1.7). Catalysed by diaminopimelate epimerase: IV89_003172.

Name of this pathway: D-Amino acid metabolism - Sulfitobacter sp. CB2047
KEGG pathway sulb00470
Class: Metabolism > Metabolism of other amino acids
